One subsystem of AGORA2 Pseudomonas stutzeri NF13, a genome-scale metabolic model of Pseudomonas stutzeri NF13, version 2.01: 18 reactions and 10 genes.
Reactions are grouped by the subsystem they have in other AGORA2 strains.

- Glyceraldehyde 3-phosphate + proton + Pyruvate => Carbon dioxide + 1-deoxy-D-xylulose 5-phosphate in the cytoplasm. 1-deoxy-D-xylulose 5-phosphate synthase (EC 4.1.3.37), encoded by 1212548.4.641.peg.
- 1-deoxy-D-xylulose 5-phosphate + proton + Nicotinamide adenine dinucleotide phosphate - reduced <=> 2-C-methyl-D-erythritol 4-phosphate + Nicotinamide adenine dinucleotide phosphate in the cytoplasm. 1-deoxy-D-xylulose reductoisomerase, reversible (EC 1.1.1.267), encoded by B381_RS06205.
- 2-C-methyl-D-erythritol 4-phosphate + CTP + proton => 4-(cytidine 5-diphospho)-2-C-methyl-D-erythritol + Diphosphate in the cytoplasm. 2-C-methyl-D-erythritol 4-phosphate cytidylyltransferase (EC 2.7.7.60), encoded by B381_RS06120.
- 4-(cytidine 5-diphospho)-2-C-methyl-D-erythritol + ATP => 2-phospho-4-(cytidine 5-diphospho)-2-C-methyl-D-erythritol + ADP + proton in the cytoplasm. 4-(cytidine 5-diphospho)-2-C-methyl-D-erythritol kinase (EC 2.7.1.148), encoded by B381_RS07930.
- 2-phospho-4-(cytidine 5-diphospho)-2-C-methyl-D-erythritol => 2-C-methyl-D-erythritol 2,4-cyclodiphosphate + CMP in the cytoplasm. 2-C-methyl-D-erythritol 2,4-cyclodiphosphate synthase (EC 4.6.1.12), encoded by B381_RS06080.
- 2-C-methyl-D-erythritol 2,4-cyclodiphosphate + Nicotinamide adenine dinucleotide - reduced => 1-hydroxy-2-methyl-2-(E)-butenyl 4-diphosphate + Water + Nicotinamide adenine dinucleotide in the cytoplasm. 2C-methyl-D-erythritol 2,4 cyclodiphosphate dehydratase (EC 1.17.7.1), encoded by B381_RS02010.
- 1-hydroxy-2-methyl-2-(E)-butenyl 4-diphosphate + proton + Nicotinamide adenine dinucleotide - reduced => Dimethylallyl diphosphate + Water + Nicotinamide adenine dinucleotide in the cytoplasm. 1-hydroxy-2-methyl-2-(E)-butenyl 4-diphosphate reductase (dmpp) (EC 1.17.1.2), encoded by B381_RS15460.
- 1-hydroxy-2-methyl-2-(E)-butenyl 4-diphosphate + proton + Nicotinamide adenine dinucleotide phosphate - reduced <=> Dimethylallyl diphosphate + Water + Nicotinamide adenine dinucleotide phosphate in the cytoplasm. 4-hydroxy-3-methylbut-2-enyl diphosphate reductase (NADP), reversible (EC 1.17.1.2), encoded by B381_RS15460.
- 1-hydroxy-2-methyl-2-(E)-butenyl 4-diphosphate + proton + Nicotinamide adenine dinucleotide - reduced => Water + Isopentenyl diphosphate + Nicotinamide adenine dinucleotide in the cytoplasm. 1-hydroxy-2-methyl-2-(E)-butenyl 4-diphosphate reductase (ipdp) (EC 1.17.1.2), encoded by B381_RS15460.
- 2-trans,6-trans,10-trans-geranylgeranyl diphosphate(3-) + Isopentenyl diphosphate => all-trans-Pentaprenyl diphosphate + Diphosphate in the cytoplasm. geranylgeranyltranstransferase (EC 2.5.1.81), encoded by B381_RS13640.
- Isopentenyl diphosphate + all-trans-Pentaprenyl diphosphate => all-trans-Hexaprenyl diphosphate + Diphosphate in the cytoplasm. trans-pentaprenyltranstransferase (EC 2.5.1.90), encoded by B381_RS13640.
- all-trans-Hexaprenyl diphosphate + Isopentenyl diphosphate => all-trans-Heptaprenyl diphosphate + Diphosphate in the cytoplasm. trans-hexaprenyltranstransferase (EC 2.5.1.30), encoded by B381_RS13640.
- all-trans-Heptaprenyl diphosphate + Isopentenyl diphosphate => all-trans-Octaprenyl diphosphate + Diphosphate in the cytoplasm. all-trans-Heptaprenyltransferase (EC 2.5.1.90), encoded by B381_RS13640.
- 1-hydroxy-2-methyl-2-(E)-butenyl 4-diphosphate + proton + Nicotinamide adenine dinucleotide phosphate - reduced => Water + Isopentenyl diphosphate + Nicotinamide adenine dinucleotide phosphate in the cytoplasm. isopentenyl-diphosphateNAD(P)+ oxidoreductase (EC 1.17.1.2), encoded by B381_RS15460.
- 2 2-trans,6-trans,10-trans-geranylgeranyl diphosphate(3-) <=> Prephytoene diphosphate + Diphosphate in the cytoplasm. geranylgeranyltransferase (EC 2.5.1.32), encoded by B381_RS13665.
- Prephytoene diphosphate <=> Phytoene + Diphosphate in the cytoplasm. geranylgeranyltransferase (EC 2.5.1.32), encoded by B381_RS13665.
- Prephytoene diphosphate <=> 15-cis-Phytoene + Diphosphate in the cytoplasm. geranylgeranyltransferase (EC 2.5.1.32), encoded by B381_RS13665.
- 4-hydroxybenzoate + all-trans-Nonaprenyl diphosphate; solanesyl diphosphate <=> Nonaprenyl-4-hydroxybenzoate + Diphosphate in the cytoplasm. solanesyl-diphosphate:4-hydroxybenzoate nonaprenyltransferase, encoded by B381_RS01125.

Subsystem: Terpenoid backbone biosynthesis